Nmeningitidis (ParkinsonLab/Architect), a genome-scale metabolic model of an organism or community that the file does not name: subsystems with one or two reactions

Butanoate metabolism
- (S)-2-Acetolactate; (S)-2-Hydroxy-2-methyl-3-oxobutanoate; (2S)-2-Hydroxy-2-methyl-3-oxobutanoate + CO2; Carbon dioxide <=> 2 Pyruvate; Pyruvic acid; 2-Oxopropanoate; 2-Oxopropanoic acid; Pyroracemic acid in the cytosol. pyruvate:pyruvate acetaldehydetransferase (decarboxylating); (S)-2-acetolactate pyruvate-lyase (carboxylating) (EC 2.2.1.6), encoded by AAF41929_pep_chromosome_ASM880v1_Chromosome_1637373_1637864__1_gene_NMB1576_transcript_AAF41929_gene_biotype_protein_coding_transcript_biotype_protein_coding_gene_symbol_ilvH_description_acetolactate_synthase_III__small_subunit or AAF41930_pep_chromosome_ASM880v1_Chromosome_1637875_1639602__1_gene_NMB1577_transcript_AAF41930_gene_biotype_protein_coding_transcript_biotype_protein_coding_gene_symbol_ilvI_description_acetolactate_synthase_III__large_subunit.

Taurine and hypotaurine metabolism
- Acetyl-CoA; Acetyl coenzyme A + Orthophosphate; Phosphate; Phosphoric acid; Orthophosphoric acid <=> CoA; Coenzyme A; CoA-SH + Acetyl phosphate in the cytosol. acetyl-CoA:phosphate acetyltransferase (EC 2.3.1.8), encoded by AAF41056_pep_chromosome_ASM880v1_Chromosome_663685_665187__1_gene_NMB0631_transcript_AAF41056_gene_biotype_protein_coding_transcript_biotype_protein_coding_description_putative_phosphate_acetyltransferase_Pta.
- ATP; Adenosine 5'-triphosphate + Acetate; Acetic acid; Ethanoic acid => ADP; Adenosine 5'-diphosphate + Acetyl phosphate in the cytosol. ATP:acetate phosphotransferase (EC 2.7.2.1), encoded by AAF41874_pep_chromosome_ASM880v1_Chromosome_1566274_1567470_1_gene_NMB1518_transcript_AAF41874_gene_biotype_protein_coding_transcript_biotype_protein_coding_gene_symbol_ackA_2_description_acetate_kinase or AAF40873_pep_chromosome_ASM880v1_Chromosome_448549_449748_1_gene_NMB0435_transcript_AAF40873_gene_biotype_protein_coding_transcript_biotype_protein_coding_gene_symbol_ackA_1_description_acetate_kinase.

Pentose and glucuronate interconversions
- UTP; Uridine 5'-triphosphate; Uridine triphosphate + D-Glucose 1-phosphate; alpha-D-Glucose 1-phosphate; Cori ester; D-Glucose alpha-1-phosphate <=> Diphosphate; Diphosphoric acid; Pyrophosphate; Pyrophosphoric acid; PPi + UDP-glucose; UDPglucose; UDP-D-glucose; Uridine diphosphate glucose; UDP-alpha-D-glucose in the cytosol. UTP:alpha-D-glucose-1-phosphate uridylyltransferase (EC 2.7.7.9), encoded by AAF41061_pep_chromosome_ASM880v1_Chromosome_672283_673152__1_gene_NMB0638_transcript_AAF41061_gene_biotype_protein_coding_transcript_biotype_protein_coding_gene_symbol_galU_description_UTP__glucose_1_phosphate_uridylyltransferase.
- D-Ribulose 5-phosphate <=> D-Xylulose 5-phosphate in the cytosol. D-Ribulose-5-phosphate 3-epimerase (EC 5.1.3.1), encoded by AAF41625_pep_chromosome_ASM880v1_Chromosome_1250984_1251712__1_gene_NMB1244_transcript_AAF41625_gene_biotype_protein_coding_transcript_biotype_protein_coding_gene_symbol_rpe_description_ribulose_phosphate_3_epimerase.

Neomycin, kanamycin and gentamicin biosynthesis
- ATP; Adenosine 5'-triphosphate + D-Glucose; Grape sugar; Dextrose; Glucose; D-Glucopyranose => ADP; Adenosine 5'-diphosphate + D-Glucose 6-phosphate; Glucose 6-phosphate; Robison ester in the cytosol. ATP:D-glucose 6-phosphotransferase (EC 2.7.1.2), encoded by AAF41754_pep_chromosome_ASM880v1_Chromosome_1417557_1418543__1_gene_NMB1390_transcript_AAF41754_gene_biotype_protein_coding_transcript_biotype_protein_coding_gene_symbol_glk_description_glucokinase.

beta-Alanine metabolism
- L-Aspartate; L-Aspartic acid; 2-Aminosuccinic acid; L-Asp <=> beta-Alanine; 3-Aminopropionic acid; 3-Aminopropanoate + CO2; Carbon dioxide in the cytosol. L-aspartate 1-carboxy-lyase (beta-alanine-forming) (EC 4.1.1.11), encoded by AAF41658_pep_chromosome_ASM880v1_Chromosome_1299459_1299842_1_gene_NMB1282_transcript_AAF41658_gene_biotype_protein_coding_transcript_biotype_protein_coding_gene_symbol_panD_description_aspartate_1_decarboxylase.
- ATP; Adenosine 5'-triphosphate + (R)-Pantoate; Pantoate; Pantoic acid + beta-Alanine; 3-Aminopropionic acid; 3-Aminopropanoate => AMP; Adenosine 5'-monophosphate; Adenylic acid; Adenylate; 5'-AMP; 5'-Adenylic acid; 5'-Adenosine monophosphate; Adenosine 5'-phosphate + Diphosphate; Diphosphoric acid; Pyrophosphate; Pyrophosphoric acid; PPi + Pantothenate; Pantothenic acid; (R)-Pantothenate in the cytosol. (R)-Pantoate:beta-alanine ligase (AMP-forming) (EC 6.3.2.1), encoded by AAF41282_pep_chromosome_ASM880v1_Chromosome_890454_891290_1_gene_NMB0871_transcript_AAF41282_gene_biotype_protein_coding_transcript_biotype_protein_coding_gene_symbol_panC_description_pantoate__beta_alanine_ligase.

Biosynthesis of various secondary metabolites - part 3
- L-Serine; L-2-Amino-3-hydroxypropionic acid; L-3-Hydroxy-alanine; Serine + Acetyl-CoA; Acetyl coenzyme A <=> O-Acetyl-L-serine; O3-Acetyl-L-serine + CoA; Coenzyme A; CoA-SH in the cytosol. acetyl-CoA:L-serine O-acetyltransferase (EC 2.3.1.30), encoded by AAF40988_pep_chromosome_ASM880v1_Chromosome_588839_589657__1_gene_NMB0560_transcript_AAF40988_gene_biotype_protein_coding_transcript_biotype_protein_coding_gene_symbol_cysE_description_serine_acetyltransferase.

Fatty acid degradation
- Primary alcohol; 1-Alcohol + NAD+; NAD; Nicotinamide adenine dinucleotide; DPN; Diphosphopyridine nucleotide; Nadide; beta-NAD+ <=> Aldehyde; RCHO + NADH; DPNH; Reduced nicotinamide adenine dinucleotide + H+; Hydron in the cytosol. primary_alcohol:NAD+ oxidoreductase (EC 1.1.1.1), encoded by AAF41679_pep_chromosome_ASM880v1_Chromosome_1321440_1322576_1_gene_NMB1304_transcript_AAF41679_gene_biotype_protein_coding_transcript_biotype_protein_coding_description_alcohol_dehydrogenase__class_III or AAF40975_pep_chromosome_ASM880v1_Chromosome_570557_571603__1_gene_NMB0546_transcript_AAF40975_gene_biotype_protein_coding_transcript_biotype_protein_coding_gene_symbol_adhP_description_alcohol_dehydrogenase__propanol_preferring.
- ATP; Adenosine 5'-triphosphate + Hexadecanoic acid; Hexadecanoate; Hexadecylic acid; Palmitic acid; Palmitate; Cetylic acid + CoA; Coenzyme A; CoA-SH => AMP; Adenosine 5'-monophosphate; Adenylic acid; Adenylate; 5'-AMP; 5'-Adenylic acid; 5'-Adenosine monophosphate; Adenosine 5'-phosphate + Palmitoyl-CoA; Hexadecanoyl-CoA + Diphosphate; Diphosphoric acid; Pyrophosphate; Pyrophosphoric acid; PPi in the cytosol. Palmitate:CoA ligase (AMP-forming) (EC 6.2.1.3), encoded by AAF41909_pep_chromosome_ASM880v1_Chromosome_1614034_1615704__1_gene_NMB1555_transcript_AAF41909_gene_biotype_protein_coding_transcript_biotype_protein_coding_gene_symbol_fadD_2_description_long_chain_fatty_acid__CoA_ligase.

Phenylalanine metabolism
- L-Phenylalanine; (S)-alpha-Amino-beta-phenylpropionic acid + 2-Oxoglutarate; Oxoglutaric acid; 2-Ketoglutaric acid; alpha-Ketoglutaric acid <=> Phenylpyruvate; Phenylpyruvic acid; alpha-Ketohydrocinnamic acid; keto-Phenylpyruvate; 3-Phenyl-2-oxopropanoate; 2-Oxo-3-phenylpropanoate + L-Glutamate; L-Glutamic acid; L-Glutaminic acid; Glutamate in the cytosol. L-Phenylalanine:2-oxoglutarate aminotransferase (EC 2.6.1.9, 2.6.1.1), encoded by AAF40969_pep_chromosome_ASM880v1_Chromosome_561821_563014__1_gene_NMB0540_transcript_AAF40969_gene_biotype_protein_coding_transcript_biotype_protein_coding_gene_symbol_aspC_description_aspartate_aminotransferase or AAF41935_pep_chromosome_ASM880v1_Chromosome_1644443_1645540_1_gene_NMB1582_transcript_AAF41935_gene_biotype_protein_coding_transcript_biotype_protein_coding_gene_symbol_hisC_description_histidinol_phosphate_aminotransferase.

Novobiocin biosynthesis
- L-Tyrosine; (S)-3-(p-Hydroxyphenyl)alanine; (S)-2-Amino-3-(p-hydroxyphenyl)propionic acid; Tyrosine + 2-Oxoglutarate; Oxoglutaric acid; 2-Ketoglutaric acid; alpha-Ketoglutaric acid <=> 3-(4-Hydroxyphenyl)pyruvate; 4-Hydroxyphenylpyruvate; p-Hydroxyphenylpyruvic acid + L-Glutamate; L-Glutamic acid; L-Glutaminic acid; Glutamate in the cytosol. L-tyrosine:2-oxoglutarate aminotransferase (EC 2.6.1.9, 2.6.1.1), encoded by AAF40969_pep_chromosome_ASM880v1_Chromosome_561821_563014__1_gene_NMB0540_transcript_AAF40969_gene_biotype_protein_coding_transcript_biotype_protein_coding_gene_symbol_aspC_description_aspartate_aminotransferase or AAF41935_pep_chromosome_ASM880v1_Chromosome_1644443_1645540_1_gene_NMB1582_transcript_AAF41935_gene_biotype_protein_coding_transcript_biotype_protein_coding_gene_symbol_hisC_description_histidinol_phosphate_aminotransferase.
- Prephenate; Prephenic acid + NAD+; NAD; Nicotinamide adenine dinucleotide; DPN; Diphosphopyridine nucleotide; Nadide; beta-NAD+ <=> 3-(4-Hydroxyphenyl)pyruvate; 4-Hydroxyphenylpyruvate; p-Hydroxyphenylpyruvic acid + CO2; Carbon dioxide + NADH; DPNH; Reduced nicotinamide adenine dinucleotide + H+; Hydron in the cytosol. prephenate:NAD+ oxidoreductase(decarboxylating) (EC 1.3.1.12), encoded by AAF40878_pep_chromosome_ASM880v1_Chromosome_453095_453967__1_gene_NMB0440_transcript_AAF40878_gene_biotype_protein_coding_transcript_biotype_protein_coding_description_putative_prephenate_dehydrogenase.

Aflatoxin biosynthesis
- ATP; Adenosine 5'-triphosphate + Acetyl-CoA; Acetyl coenzyme A + HCO3-; Hydrogencarbonate; Bicarbonate; Hydrogen carbonate; Acid carbonate + H+; Hydron => ADP; Adenosine 5'-diphosphate + Orthophosphate; Phosphate; Phosphoric acid; Orthophosphoric acid + Malonyl-CoA; Malonyl coenzyme A in the cytosol. acetyl-CoA:carbon-dioxide ligase (ADP-forming) (EC 6.4.1.2), encoded by AAF41527_pep_chromosome_ASM880v1_Chromosome_1146933_1147892_1_gene_NMB1139_transcript_AAF41527_gene_biotype_protein_coding_transcript_biotype_protein_coding_gene_symbol_accA_1_description_acetyl_CoA_carboxylase__carboxyl_transferase_alpha_subunit or AAF42195_pep_chromosome_ASM880v1_Chromosome_1964072_1965433_1_gene_NMB1861_transcript_AAF42195_gene_biotype_protein_coding_transcript_biotype_protein_coding_gene_symbol_accC_description_acetyl_CoA_carboxylase__biotin_carboxylase or AAF41097_pep_chromosome_ASM880v1_Chromosome_706165_707037_1_gene_NMB0679_transcript_AAF41097_gene_biotype_protein_coding_transcript_biotype_protein_coding_gene_symbol_accD_description_acetyl_CoA_carboxylase__carboxyl_transferase_beta_subunit or AAF41562_pep_chromosome_ASM880v1_Chromosome_1178969_1179928_1_gene_NMB1177_transcript_AAF41562_gene_biotype_protein_coding_transcript_biotype_protein_coding_gene_symbol_accA_2_description_acetyl_CoA_carboxylase__carboxyl_transferase_alpha_subunit.

Lysine degradation
- 2-Oxoadipate; 2-Oxoadipic acid + CoA; Coenzyme A; CoA-SH + NAD+; NAD; Nicotinamide adenine dinucleotide; DPN; Diphosphopyridine nucleotide; Nadide; beta-NAD+ <=> Glutaryl-CoA + CO2; Carbon dioxide + NADH; DPNH; Reduced nicotinamide adenine dinucleotide + H+; Hydron in the cytosol. 2-oxoadipate dehydrogenase complex (EC 1.2.4.2, 1.8.1.4, 2.3.1.61), encoded by AAF41363_pep_chromosome_ASM880v1_Chromosome_972139_973572_1_gene_NMB0957_transcript_AAF41363_gene_biotype_protein_coding_transcript_biotype_protein_coding_gene_symbol_lpdA1_description_2_oxoglutarate_dehydrogenase__E3_component__lipoamide_dehydrogenase or AAF41362_pep_chromosome_ASM880v1_Chromosome_970593_971774_1_gene_NMB0956_transcript_AAF41362_gene_biotype_protein_coding_transcript_biotype_protein_coding_gene_symbol_sucB_description_2_oxoglutarate_dehydrogenase__E2_component__dihydrolipoamide_succinyltransferase or AAF41361_pep_chromosome_ASM880v1_Chromosome_967665_970493_1_gene_NMB0955_transcript_AAF41361_gene_biotype_protein_coding_transcript_biotype_protein_coding_gene_symbol_sucA_description_2_oxoglutarate_dehydrogenase__E1_component or AAF41719_pep_chromosome_ASM880v1_Chromosome_1364173_1365957_1_gene_NMB1344_transcript_AAF41719_gene_biotype_protein_coding_transcript_biotype_protein_coding_gene_symbol_lpdA2_description_pyruvate_dehydrogenase__E3_component__lipoamide_dehydrogenase.
- 6-Amino-2-oxohexanoate; 2-Oxo-6-aminocaproate <=> Delta1-Piperideine-2-carboxylate; 1,2-Didehydropiperidine-2-carboxylate; 1-Piperideine-2-carboxylate + H2O; Water in the cytosol. 6-Amino-2-oxohexanoate cyclation, no gene assigned.

Acarbose and validamycin biosynthesis
- dTTP; Deoxythymidine triphosphate; Deoxythymidine 5'-triphosphate; TTP + D-Glucose 1-phosphate; alpha-D-Glucose 1-phosphate; Cori ester; D-Glucose alpha-1-phosphate <=> Diphosphate; Diphosphoric acid; Pyrophosphate; Pyrophosphoric acid; PPi + dTDP-glucose; dTDP-D-glucose; dTDP-alpha-D-glucose in the cytosol. dTTP:alpha-D-glucose-1-phosphate thymidylyltransferase (EC 2.7.7.24), encoded by AAF40530_pep_chromosome_ASM880v1_Chromosome_70969_71835__1_gene_NMB0062_transcript_AAF40530_gene_biotype_protein_coding_transcript_biotype_protein_coding_gene_symbol_rfbA_1_description_glucose_1_phosphate_thymidylyltransferase or AAF40544_pep_chromosome_ASM880v1_Chromosome_89831_90697_1_gene_NMB0080_transcript_AAF40544_gene_biotype_protein_coding_transcript_biotype_protein_coding_gene_symbol_rfbA_2_description_glucose_1_phosphate_thymidylyltransferase.
- dTDP-glucose; dTDP-D-glucose; dTDP-alpha-D-glucose <=> dTDP-4-oxo-6-deoxy-D-glucose; dTDP-4-dehydro-6-deoxy-D-glucose; dTDP-4-dehydro-6-deoxy-alpha-D-glucose; dTDP-4-dehydro-6-deoxy-alpha-D-glucopyranose; dTDP-4-oxo-6-deoxy-alpha-D-glucose; dTDP-4-dehydro-6-deoxy-alpha-D-galactose; dTDP-4-dehydro-6-deoxy-D-galactose; dTDP-6-deoxy-D-xylo-hexos-4-ulose; dTDP-6-deoxy-D-xylo-4-hexulose; 4,6-Dideoxy-4-oxo-dTDP-D-glucose + H2O; Water in the cytosol. dTDPglucose 4,6-hydro-lyase (EC 4.2.1.46), encoded by AAF40531_pep_chromosome_ASM880v1_Chromosome_71898_72965__1_gene_NMB0063_transcript_AAF40531_gene_biotype_protein_coding_transcript_biotype_protein_coding_gene_symbol_rfbB_1_description_dTDP_D_glucose_4_6_dehydratase or AAF40543_pep_chromosome_ASM880v1_Chromosome_88701_89768_1_gene_NMB0079_transcript_AAF40543_gene_biotype_protein_coding_transcript_biotype_protein_coding_gene_symbol_rfbB_2_description_dTDP_D_glucose_4_6_dehydratase.

Benzoxazinoid biosynthesis
- Indoleglycerol phosphate; 1-C-(Indol-3-yl)glycerol 3-phosphate; (3-Indolyl)-glycerol phosphate; C1-(3-Indolyl)-glycerol 3-phosphate; (1S,2R)-1-C-(Indol-3-yl)glycerol 3-phosphate; Indole-3-glycerol phosphate <=> Indole; 2,3-Benzopyrrole + D-Glyceraldehyde 3-phosphate; (2R)-2-Hydroxy-3-(phosphonooxy)-propanal; Glyceraldehyde 3-phosphate in the cytosol. (1S,2R)-1-C-(indol-3-yl)glycerol 3-phosphate D-glyceraldehyde-3-phosphate-lyase (EC 4.2.1.20), encoded by AAF41116_pep_chromosome_ASM880v1_Chromosome_724327_725529_1_gene_NMB0699_transcript_AAF41116_gene_biotype_protein_coding_transcript_biotype_protein_coding_gene_symbol_trpB_description_tryptophan_synthase__beta_subunit or AAF41096_pep_chromosome_ASM880v1_Chromosome_705342_706127_1_gene_NMB0678_transcript_AAF41096_gene_biotype_protein_coding_transcript_biotype_protein_coding_gene_symbol_trpA_description_tryptophan_synthase__alpha_subunit.

Arachidonic acid metabolism
- Prostaglandin I2; (5Z,13E)-(15S)-6,9alpha-Epoxy-11alpha,15-dihydroxyprosta-5,13-dienoate; Prostacyclin; PGI2; Epoprostenol + H2O; Water <=> 6-Keto-prostaglandin F1alpha; 6-Keto-prostaglandin F1a; 6-Keto-PGF1alpha; 6-Keto-PGF1a in the cytosol. rxn02514, no gene assigned.
- Thromboxane A2; (5Z,13E)-(15S)-9alpha,11alpha-Epoxy-15-hydroxythromboxa-5,13-dienoate; (5Z,9alpha,11alpha,13E,15S)-9,11-Epoxy-15-hydroxythromboxa-5,13-dien-1-oic acid; TXA2 + H2O; Water <=> Thromboxane B2; TXB2 in the cytosol. rxn02734, no gene assigned.

Benzoate degradation
- 2-Hydroxymuconate <=> gamma-Oxalocrotonate; (Z)-5-Oxohex-2-enedioate; 4-Oxalocrotonate in the cytosol. 4-oxalocrotonate tautomerase (EC 5.3.2.6), encoded by AAF41831_pep_chromosome_ASM880v1_Chromosome_1524739_1524948__1_gene_NMB1474_transcript_AAF41831_gene_biotype_protein_coding_transcript_biotype_protein_coding_description_putative_4_oxalocrotonate_tautomerase.

Dioxin degradation
- 2-Hydroxymuconate <=> gamma-Oxalocrotonate; (Z)-5-Oxohex-2-enedioate; 4-Oxalocrotonate in the cytosol. 4-oxalocrotonate tautomerase (EC 5.3.2.6), encoded by AAF41831_pep_chromosome_ASM880v1_Chromosome_1524739_1524948__1_gene_NMB1474_transcript_AAF41831_gene_biotype_protein_coding_transcript_biotype_protein_coding_description_putative_4_oxalocrotonate_tautomerase.

Monoterpenoid biosynthesis
- 1,6,6-Trimethyl-2,7-dioxabicyclo[3.2.2]nonan-3-one <=> 4,5-Dihydro-5,5-dimethyl-4-(3-oxobutyl)furan-2(3H)-one in the cytosol. rxn11611, no gene assigned.

Phenylpropanoid biosynthesis
- cis-2-Hydroxycinnamate; 2-Coumarinate <=> Coumarin; Coumarine; Cumarin; 2H-1-Benzopyran-2-one; 1,2-Benzopyrone; 2-Propenoic acid, 3-(2-hydroxyphenyl)-, delta-lactone; 5,6-Benzo-2-pyrone; Benzo-alpha-pyrone; cis-o-Coumarinic acid lactone; Coumarinic anhydride; o-Hydroxycinnamic acid lactone; Rattex; Tonka bean camphor + H2O; Water in the cytosol. rxn03403, no gene assigned.
- 6-Hydroxyferuloyl-CoA <=> Scopoletin; 7-Hydroxy-6-methoxy-2H-chromen-2-one + CoA; Coenzyme A; CoA-SH in the cytosol. R11550, no gene assigned.

Caprolactam degradation
- 6-Hydroxyhexan-6-olide; 6-Hydroxy-6-hexanolactone <=> Adipate semialdehyde; Hexan-1-one-6-carboxylate; 6-Oxohexanoate; 6-Oxohexanoic acid in the cytosol. rxn12004, no gene assigned.

Xylene degradation
- 2-Hydroxy-5-methyl-cis,cis-muconate <=> 2-Oxo-5-methyl-cis-muconate in the cytosol. 2-Hydroxy-5-methyl-cis,cis-muconate 2-Oxo-5-methyl-cis-muconate isomerase (EC 5.3.2.6), encoded by AAF41831_pep_chromosome_ASM880v1_Chromosome_1524739_1524948__1_gene_NMB1474_transcript_AAF41831_gene_biotype_protein_coding_transcript_biotype_protein_coding_description_putative_4_oxalocrotonate_tautomerase.

Aminobenzoate degradation
- 2-Amino-5-oxocyclohex-1-enecarbonyl-CoA; 2-Amino-5-oxocyclohex-1-enecarboxyl-CoA + 2 H2O; Water <=> 1,4-Cyclohexanedione + Ammonia; NH3 + CO2; Carbon dioxide + CoA; Coenzyme A; CoA-SH in the cytosol. rxn03835, no gene assigned.
- 4-Carboxy-2-hydroxy-6-methoxy-6-oxohexa-2,4-dienoate <=> 2-Pyrone-4,6-dicarboxylate + Methanol; Methyl alcohol; CH3OH in the cytosol. R09274, no gene assigned.

Biosynthesis of vancomycin group antibiotics
- dTDP-glucose; dTDP-D-glucose; dTDP-alpha-D-glucose <=> dTDP-4-oxo-6-deoxy-D-glucose; dTDP-4-dehydro-6-deoxy-D-glucose; dTDP-4-dehydro-6-deoxy-alpha-D-glucose; dTDP-4-dehydro-6-deoxy-alpha-D-glucopyranose; dTDP-4-oxo-6-deoxy-alpha-D-glucose; dTDP-4-dehydro-6-deoxy-alpha-D-galactose; dTDP-4-dehydro-6-deoxy-D-galactose; dTDP-6-deoxy-D-xylo-hexos-4-ulose; dTDP-6-deoxy-D-xylo-4-hexulose; 4,6-Dideoxy-4-oxo-dTDP-D-glucose + H2O; Water in the cytosol. dTDPglucose 4,6-hydro-lyase (EC 4.2.1.46), encoded by AAF40531_pep_chromosome_ASM880v1_Chromosome_71898_72965__1_gene_NMB0063_transcript_AAF40531_gene_biotype_protein_coding_transcript_biotype_protein_coding_gene_symbol_rfbB_1_description_dTDP_D_glucose_4_6_dehydratase or AAF40543_pep_chromosome_ASM880v1_Chromosome_88701_89768_1_gene_NMB0079_transcript_AAF40543_gene_biotype_protein_coding_transcript_biotype_protein_coding_gene_symbol_rfbB_2_description_dTDP_D_glucose_4_6_dehydratase.

Biosynthesis of ansamycins
- Aminofructose 6-phosphate; Amino-D-fructose 6-phosphate + D-Ribose 5-phosphate; Ribose 5-phosphate <=> Iminoerythrose 4-phosphate; Imino-D-erythrose 4-phosphate + Sedoheptulose 7-phosphate; D-Sedoheptulose 7-phosphate; D-altro-Heptulose 7-phosphate; altro-Heptulose 7-phosphate in the cytosol. sedoheptulose-7-phosphate:D-glyceraldehyde-3-phosphate glycolaldehydetransferase; sedoheptulose-7-phosphate:D-glyceraldehyde-3-phosphate glycolaldehydetransferase (EC 2.2.1.1), encoded by AAF41816_pep_chromosome_ASM880v1_Chromosome_1504457_1506436_1_gene_NMB1457_transcript_AAF41816_gene_biotype_protein_coding_transcript_biotype_protein_coding_gene_symbol_tktA_description_transketolase.

Biosynthesis of type II polyketide products
- Tetrangomycin <=> Tetrangulol + H2O; Water in the cytosol. rxn04485, no gene assigned.

Naphthalene degradation
- 1-Hydroxymethylnaphthalene; 1-Naphthalenemethanol + NAD+; NAD; Nicotinamide adenine dinucleotide; DPN; Diphosphopyridine nucleotide; Nadide; beta-NAD+ <=> 1-Naphthaldehyde; 1-Formylnaphthalene + NADH; DPNH; Reduced nicotinamide adenine dinucleotide + H+; Hydron in the cytosol. 1-hydroxymethylnaphthalene:NAD+ oxidoreductase (EC 1.1.1.1), encoded by AAF41679_pep_chromosome_ASM880v1_Chromosome_1321440_1322576_1_gene_NMB1304_transcript_AAF41679_gene_biotype_protein_coding_transcript_biotype_protein_coding_description_alcohol_dehydrogenase__class_III or AAF40975_pep_chromosome_ASM880v1_Chromosome_570557_571603__1_gene_NMB0546_transcript_AAF40975_gene_biotype_protein_coding_transcript_biotype_protein_coding_gene_symbol_adhP_description_alcohol_dehydrogenase__propanol_preferring.
- (2-Naphthyl)methanol; 2-Naphthalenemethanol; 2-Hydroxymethylnaphthalene + NAD+; NAD; Nicotinamide adenine dinucleotide; DPN; Diphosphopyridine nucleotide; Nadide; beta-NAD+ <=> 2-Naphthaldehyde; 2-Naphthalenecarboxaldehyde + NADH; DPNH; Reduced nicotinamide adenine dinucleotide + H+; Hydron in the cytosol. (2-naphthyl)methanol:NAD+ oxidoreductase (EC 1.1.1.1), encoded by AAF41679_pep_chromosome_ASM880v1_Chromosome_1321440_1322576_1_gene_NMB1304_transcript_AAF41679_gene_biotype_protein_coding_transcript_biotype_protein_coding_description_alcohol_dehydrogenase__class_III or AAF40975_pep_chromosome_ASM880v1_Chromosome_570557_571603__1_gene_NMB0546_transcript_AAF40975_gene_biotype_protein_coding_transcript_biotype_protein_coding_gene_symbol_adhP_description_alcohol_dehydrogenase__propanol_preferring.

Ether lipid metabolism
- O-1-Alk-1-enyl-2-acyl-sn-glycero-3-phosphoethanolamine; Phosphatidalethanolamine; Plasmenylethanolamine; Ethanolamineplasmalogen; 2-Acyl-1-(1-alkenyl)-sn-glycero-3-phosphoethanolamine; 1-Alkenyl-2-acylglycerophosphoethanolamine + H2O; Water <=> 1-(1-Alkenyl)-sn-glycero-3-phosphoethanolamine; 1-Alkenylglycerophosphoethanolamine + Carboxylate; R-COOH; Monocarboxylate; Carboxylic acid + H+; Hydron in the cytosol. plasmenylethanolamine 2-acylhydrolase (EC 3.1.1.4), encoded by AAF40901_pep_chromosome_ASM880v1_Chromosome_483693_484841_1_gene_NMB0464_transcript_AAF40901_gene_biotype_protein_coding_transcript_biotype_protein_coding_description_putative_phospholipase_A1.
- 1-Radyl-2-acyl-sn-glycero-3-phosphocholine; 1-Organyl-2-acyl-sn-glycero-3-phosphocholine; 2-Acyl-1-alkyl-sn-glycero-3-phosphocholine + H2O; Water <=> 1-Organyl-2-lyso-sn-glycero-3-phosphocholine; 1-Radyl-2-lyso-sn-glycero-3-phosphocholine; 1-Alkyl-2-lyso-sn-glycero-3-phosphocholine; 1-Alkyl-sn-glycero-3-phosphocholine + Carboxylate; R-COOH; Monocarboxylate; Carboxylic acid + H+; Hydron in the cytosol. plasmanylcholine 2-acylhydrolase (EC 3.1.1.4), encoded by AAF40901_pep_chromosome_ASM880v1_Chromosome_483693_484841_1_gene_NMB0464_transcript_AAF40901_gene_biotype_protein_coding_transcript_biotype_protein_coding_description_putative_phospholipase_A1.

Nitrotoluene degradation
- 4 4-Hydroxylamino-2,6-dinitrotoluene + Oxygen; O2 <=> 2 2,2',6,6'-Tetranitro-4,4'-azoxytoluene + 4 H2O; Water in the cytosol. rxn11690, no gene assigned.

Fluorobenzoate degradation
- 1-Fluorocyclohexadiene-cis,cis-1,2-diol <=> Catechol; 1,2-Benzenediol; o-Benzenediol; 1,2-Dihydroxybenzene; Brenzcatechin; Pyrocatechol + Hydrofluoric acid; Hydrogen fluoride; Fluoride in the cytosol. rxn07895, no gene assigned.

Steroid hormone biosynthesis
- Aldosterone; 11beta,21-Dihydroxy-3,20-dioxo-4-pregnen-18-al <=> Aldosterone hemiacetal; 11beta,18-Epoxy-18,21-dihydroxypregn-4-ene-3,20-dione in the cytosol. R08953, no gene assigned.

Limonene and pinene degradation
- (4S)-7-Hydroxy-4-isopropenyl-7-methyl-2-oxo-oxepanone; (4S)-7-Hydroxy-4-isopropenyl-7-methyloxepan-2-one <=> (3S)-3-Isopropenyl-6-oxoheptanoate; (3S)-3-Isopropenyl-6-oxoheptanoic acid in the cytosol. R09391, no gene assigned.
- (4R)-7-Hydroxy-4-isopropenyl-7-methyl-2-oxo-oxepanone; (4R)-7-Hydroxy-4-isopropenyl-7-methyloxepan-2-one <=> (3R)-3-Isopropenyl-6-oxoheptanoate; (3R)-3-Isopropenyl-6-oxoheptanoic acid in the cytosol. R09392, no gene assigned.

Steroid degradation
- 9alpha-Hydroxyandrosta-1,4-diene-3,17-dione <=> 3-Hydroxy-9,10-secoandrosta-1,3,5(10)-triene-9,17-dione; Secophenol in the cytosol. R09885, no gene assigned.

Staurosporine biosynthesis
- Deoxyviolaceinic acid; Deoxyviolaceinate + Oxygen; O2 <=> Deoxyviolacein + CO2; Carbon dioxide + H2O; Water in the cytosol. R11133, no gene assigned.
- Violaceinic acid; Violaceinate + Oxygen; O2 <=> Violacein + CO2; Carbon dioxide + H2O; Water in the cytosol. R11136, no gene assigned.